Path2Models BMID000000140840: Glutathione metabolism
Organism: Helicobacter pylori (strain G27)
14 reactions and 11 genes.
The model assigns no subsystems; reactions are grouped by the KEGG pathway of their KEGG reaction, so a group may be only a fragment of its pathway. Arrows are two-way because the pipeline did not curate directions.

- H(+) + 6-O-phosphono-D-glucono-1,5-lactone + NADPH <=> NADP(+) + beta-D-glucose 6-phosphate(2-) in the intracellular. D-glucose-6-phosphate:NADP+ 1-oxidoreductase (EC 1.1.1.49), encoded by HPG27_1042 or MetaCyc_GC38_1072_MONOMER or MetaCyc_GC38_1073_MONOMER.
- CO(2) + 2-oxoglutarate + NADPH <=> NADP(+) + isocitrate(3-) in the intracellular. Isocitrate:NADP+ oxidoreductase (decarboxylating) (EC 1.1.1.42), encoded by HPG27_24.
- H(+) + 5'-S-methyl-5'-thioadenosine + spermine(4+) <=> spermidine(3+) + S-adenosylmethioninaminium in the intracellular. S-adenosylmethioninamine:spermidine 3-aminopropyltransferase (EC 2.5.1.16, 2.5.1.22), encoded by HPG27_791.
- H(+) + spermidine(3+) + 5'-S-methyl-5'-thioadenosine <=> putrescine + S-adenosylmethioninaminium in the intracellular. S-adenosylmethioninamine:putrescine 3-aminopropyltransferase (EC 2.5.1.16), encoded by HPG27_791 or MetaCyc_GC38_804_MONOMER.
- H(+) + 5'-S-methyl-5'-thioadenosine + aminopropylcadaverine <=> S-adenosylmethioninaminium + cadaverine in the intracellular. S-adenosylmethioninamine:cadaverine 3-aminopropyltransferase (EC 2.5.1.16), encoded by HPG27_791.
- H(+) + glutathionylspermidinium(2+) + ADP + phosphate <=> spermidine(3+) + ATP + glutathione in the intracellular. gamma-L-glutamyl-L-cysteinyl-glycine:spermidine ligase (ADP-forming) (EC 6.3.1.8, 6.3.1.9), encoded by HPG27_213.
- H2O + glutathione <=> L-cysteinylglycine + L-glutamate in the intracellular. glutathione gamma-glutamylaminopeptidase (EC 2.3.2.2, 3.4.11.4, 3.4.19.13), encoded by HPG27_1063.
- H(+) + an L-amino acid + glutathione <=> 5-L-glutamyl amino acid + L-cysteinylglycine in the intracellular. glutathione:L-amino-acid 5-glutamyltransferase (EC 2.3.2.2), encoded by HPG27_1063 or MetaCyc_GC38_1093_MONOMER.
- H(+) + an L-amino acid + 5-oxo-L-prolinate <=> 5-L-glutamyl amino acid in the intracellular. (5-L-Glutamyl)-L-amino-acid 5-glutamyltransferase (cyclizing) (EC 2.3.2.4), no gene assigned.
- H2O + L-cysteinylglycine <=> glycine + L-cysteine zwitterion in the intracellular. L-cysteinylglycine dipeptidase (EC 3.4.11.1, 3.4.11.2, 3.4.11.23, 3.4.13.-, 3.4.13.18, 3.4.13.3), encoded by HPG27_529 or MetaCyc_GC38_541_MONOMER.
- H2O + R-S-Cysteinylglycine <=> S-alkyl-L-cysteine + glycine in the intracellular. R04951 (EC 3.4.11.1, 3.4.11.2, 3.4.11.23, 3.4.13.-), encoded by HPG27_529.
- H2O + R-S-Glutathione <=> H(+) + R-S-Cysteinylglycine + L-glutamate in the intracellular. (5-Glutamyl)-peptide:amino-acid 5-glutamyltransferase (EC 2.3.2.2), encoded by HPG27_1063.
- 2 H2O + ATP + 5-oxo-L-prolinate <=> H(+) + ADP + L-glutamate + phosphate in the intracellular. 5-oxo-L-proline amidohydrolase (ATP-hydrolysing) (EC 3.5.2.9), no gene assigned.
- spermidine(3+) + glutathione <=> glutathionylspermidinium(2+) + H2O in the intracellular. gamma-L-glutamyl-L-cysteinyl-glycine:spermidine amidase (EC 3.5.1.-, 3.5.1.78), encoded by HPG27_213.